# Arginine and proline metabolism - Streptococcus agalactiae 138spar
KEGG pathway sagc00330
Organism: Streptococcus agalactiae 138spar (Prokaryotes > Bacteria > Bacilli > Streptococcus)
Derived from the reference map by orthology, which does not show that the pathway is active here.
Class: Metabolism > Amino acid metabolism

## Proline biosynthesis, glutamate => proline (module M00015, complete in this genome)
1) L-Glutamate => L-Glutamyl 5-phosphate. ATP + L-Glutamate <=> ADP + L-Glutamyl 5-phosphate (R00239, EC 2.7.2.11). Catalysed by glutamate 5-kinase: DN94_00325.
2) L-Glutamyl 5-phosphate => L-Glutamate 5-semialdehyde. L-Glutamate 5-semialdehyde + Orthophosphate + NADP+ <=> L-Glutamyl 5-phosphate + NADPH + H+ (R03313, EC 1.2.1.41). Catalysed by glutamate-5-semialdehyde dehydrogenase: DN94_00330.
3) L-Glutamate 5-semialdehyde <=> (S)-1-Pyrroline-5-carboxylate. L-Glutamate 5-semialdehyde <=> (S)-1-Pyrroline-5-carboxylate + H2O (R03314). Non-enzymatic.
4) (S)-1-Pyrroline-5-carboxylate <=> L-Proline. L-Proline + NADP+ <=> (S)-1-Pyrroline-5-carboxylate + NADPH + H+ (R01251, EC 1.5.1.2). Catalysed by pyrroline-5-carboxylate reductase: DN94_01940.

## Further reactions
- (S)-1-Pyrroline-5-carboxylate <=> L-Proline. L-Proline + NAD+ <=> (S)-1-Pyrroline-5-carboxylate + NADH + H+ (R01248, EC 1.5.1.2). Catalysed by pyrroline-5-carboxylate reductase: DN94_01940.
- 4-Guanidinobutanamide => 4-Guanidinobutanoate. 4-Guanidinobutanamide + H2O <=> 4-Guanidinobutanoate + Ammonia (R03180, EC 3.5.1.4). Catalysed by amidase: DN94_06590.
- L-1-Pyrroline-3-hydroxy-5-carboxylate => Hydroxyproline. Hydroxyproline + NAD+ <=> L-1-Pyrroline-3-hydroxy-5-carboxylate + NADH + H+ (R03291, EC 1.5.1.2). Catalysed by pyrroline-5-carboxylate reductase: DN94_01940.
- L-1-Pyrroline-3-hydroxy-5-carboxylate => Hydroxyproline. Hydroxyproline + NADP+ <=> L-1-Pyrroline-3-hydroxy-5-carboxylate + NADPH + H+ (R03293, EC 1.5.1.2). Catalysed by pyrroline-5-carboxylate reductase: DN94_01940.

## Modules complete in this genome
- Proline biosynthesis, glutamate => proline (M00015)
